One subsystem of Path2Models BMID000000141032, a genome-scale metabolic model of Ralstonia solanacearum (strain GMI1000): 18 reactions and 25 genes.
The model assigns no subsystems; reactions are grouped by the KEGG pathway of their KEGG reaction, so a group may be only a fragment of its pathway. Arrows are two-way because the pipeline did not curate directions.

1. Acetyl-CoA:acetyl-CoA C-acetyltransferase, EC 2.3.1.16, 2.3.1.9
   CoA + acetoacetyl-CoA(4-) <=> 2 acetyl-CoA(4-)  (intracellular)
   Genes: RSc0276 or RSc1632 or RSc1637 or RSc1761

2. 1-Deoxy-D-xylulose-5-phosphate pyruvate-lyase (carboxylating), EC 2.2.1.7
   H(+) + pyruvate + D-glyceraldehyde 3-phosphate <=> CO(2) + 1-deoxy-D-xylulose 5-phosphate(2-)  (intracellular)
   Genes: RSc2221 or MetaCyc_GCVU_2261_MONOMER

3. 1-Deoxy-D-xylulose-5-phosphate isomeroreductase, EC 1.1.1.267
   H(+) + NADPH + 1-deoxy-D-xylulose 5-phosphate(2-) <=> 2-C-methyl-D-erythritol 4-phosphate(2-) + NADP(+)  (intracellular)
   Genes: RSc1410 or MetaCyc_GCVU_1432_MONOMER

4. CTP: 2-C-Methyl-D-erythritol 4-phosphate cytidylyltransferase, EC 2.7.7.60
   H(+) + diphosphate(3-) + 4-CDP-2-C-methyl-D-erythritol(2-) <=> H(+) + 2-C-methyl-D-erythritol 4-phosphate(2-) + CTP(3-)  (intracellular)
   Genes: RSc1643 or MetaCyc_GCVU_1675_MONOMER

5. dimethyallyl diphosphate:NADP+ oxidoreductase, EC 1.17.1.2
   Dimethylallyl diphosphate + H2O + NADP(+) <=> H(+) + NADPH + 1-hydroxy-2-methyl-2-(E)-butenyl 4-diphosphate  (intracellular)
   Genes: RSc2442 or MetaCyc_GCVU_2484_MONOMER

6. (E)-4-hydroxy-3-methylbut-2-en-1-yl-diphosphate:oxidized ferredoxin oxidoreductase (hydrating), EC 1.17.7.1
   H(+) + 2-C-methyl-D-erythritol 2,4-cyclic diphosphate(2-) + 2 reduced ferredoxin <=> 2 oxidized ferredoxin + H2O + 1-hydroxy-2-methyl-2-(E)-butenyl 4-diphosphate  (intracellular)
   Genes: RSc1215 or MetaCyc_GCVU_1235_MONOMER

7. R08210, EC 1.17.1.2
   Dimethylallyl diphosphate + H2O + NAD(+) <=> H(+) + NADH(2-) + 1-hydroxy-2-methyl-2-(E)-butenyl 4-diphosphate  (intracellular)
   Genes: RSc2442

8. isopentenyl-diphosphate:NAD(P)+ oxidoreductase, EC 1.17.1.2
   H2O + NADP(+) + Isopentenyl diphosphate <=> H(+) + NADPH + 1-hydroxy-2-methyl-2-(E)-butenyl 4-diphosphate  (intracellular)
   Genes: RSc2442 or MetaCyc_GCVU_2484_MONOMER

9. isopentenyl-diphosphate:NAD+ oxidoreductase, EC 1.17.1.2
   H2O + NAD(+) + Isopentenyl diphosphate <=> H(+) + NADH(2-) + 1-hydroxy-2-methyl-2-(E)-butenyl 4-diphosphate  (intracellular)
   Genes: RSc2442

10. 2-trans,6-trans-farnesol:NADP+ 1-oxidoreductase, EC 1.1.1.216
   H(+) + (2E,6E)-farnesal + NADPH <=> (2E,6E)-farnesol + NADP(+)  (intracellular)

11. ATP:4-(Cytidine 5'-diphospho)-2-C-methyl-D-erythritol 2-phosphotransferase, EC 2.7.1.148
   H(+) + 4-CDP-2-C-methyl-D-erythritol 2-phosphate + ADP <=> 4-CDP-2-C-methyl-D-erythritol(2-) + ATP  (intracellular)
   Genes: RSc0396 or MetaCyc_GCVU_398_MONOMER

12. 2-Phospho-4-(cytidine 5'-diphospho)-2-C-methyl-D-erythritol CMP-lyase (cyclizing), EC 4.6.1.12
   4-CDP-2-C-methyl-D-erythritol 2-phosphate <=> 2-C-methyl-D-erythritol 2,4-cyclic diphosphate(2-) + CMP  (intracellular)
   Genes: RSc1644 or MetaCyc_GCVU_1676_MONOMER

13. CAAX protease, EC 3.4.22.-, 3.4.24.84
   H2O + S-Farnesyl protein <=> a peptide + Protein C-terminal S-farnesyl-L-cysteine  (intracellular)
   Genes: RSc0941

14. Isopentenyl-diphosphate delta3-delta2-isomerase, EC 5.3.3.2
   Dimethylallyl diphosphate <=> Isopentenyl diphosphate  (intracellular)

15. GPPSYN-RXN, EC 2.5.1.1, 2.5.1.10, 2.5.1.29
   Dimethylallyl diphosphate + Isopentenyl diphosphate <=> Geranyl diphosphate + diphosphate(3-)  (intracellular)
   Genes: RSc2222

16. Geranyl-diphosphate:isopentenyl-diphosphate geranyltrans-transferase, EC 2.5.1.1, 2.5.1.10, 2.5.1.29
   Geranyl diphosphate + Isopentenyl diphosphate <=> diphosphate(3-) + Farnesyl diphosphate  (intracellular)
   Genes: RSc2222 or MetaCyc_GCVU_2262_MONOMER

17. (2E,6E)-farnesyl-diphosphate:isopentenyl-diphosphate cistransferase (adding 8 isopentenyl units), EC 2.5.1.31
   Farnesyl diphosphate + 8 Isopentenyl diphosphate <=> 8 diphosphate(3-) + Undecaprenyl diphosphate  (intracellular)
   Genes: RSc1408 or MetaCyc_GCVU_1430_MONOMER

18. (2E,6E)-farnesyl-diphosphate:isopentenyl-diphosphate farnesyltranstransferase (adding 5 isopentenyl units), EC 2.5.1.90
   Farnesyl diphosphate + 5 Isopentenyl diphosphate <=> 5 diphosphate(3-) + all-trans-Octaprenyl diphosphate  (intracellular)
   Genes: RSc2823 or MetaCyc_GCVU_2865_MONOMER

Subsystem: Terpenoid backbone biosynthesis